SRR22360839_bin.5 (ParkinsonLab/Chicken_microbiome): L-tryptophan degradation VI (via tryptamine)
Organism: an organism or community that the file does not name
18 reactions and 1 gene.

- H2O + O2 + Tryptamine -> NH3 + H2O2 + Indoleacetaldehyde in the cytosol. Tryptamine:oxygen oxidoreductase(deaminating)(flavin-containing) (EC 1.4.3.21, 1.4.3.4, 1.4.3.9), encoded by k141_97419_62830_61745.
- H2O + O2 + Tyramine -> NH3 + H2O2 + 4-Hydroxyphenylacetaldehyde in the cytosol. Tyramine:oxygen oxidoreductase(deaminating)(flavin-containing) (EC 1.4.3.21, 1.4.3.4, 1.4.3.9), encoded by k141_97419_62830_61745.
- H2O + O2 + Aminoacetone -> NH3 + 2-Oxopropanal + H2O2 in the cytosol. Aminoacetone:oxygen oxidoreductase(deaminating)(flavin-containing) (EC 1.4.3.21, 1.4.3.4, 1.4.3.9), encoded by k141_97419_62830_61745.
- H2O + O2 + Arterenol -> NH3 + H2O2 + 3,4-Dihydroxymandelaldehyde in the cytosol. 4-[(1R)-2-Amino-1-hydroxyethyl]-1,2-benzenediol:oxygen oxidoreductase(deaminating)(flavin-containing) (EC 1.4.3.21, 1.4.3.4, 1.4.3.9), encoded by k141_97419_62830_61745.
- H2O + O2 + Phenethylamine -> NH3 + H2O2 + alpha-Tolualdehyde in the cytosol. Phenethylamine:oxygen oxidoreductase (deaminating) (EC 1.4.3.21, 1.4.3.4, 1.4.3.9), encoded by k141_97419_62830_61745.
- H2O + O2 + Serotonin -> NH3 + H2O2 + 5-Hydroxyindoleacetaldehyde in the cytosol. 5-Hydroxytryptamine:oxygen oxidoreductase(deaminating)(flavin-containing) (EC 1.4.3.21, 1.4.3.4, 1.4.3.9), encoded by k141_97419_62830_61745.
- H2O + O2 + L-Adrenaline -> H2O2 + 3,4-Dihydroxymandelaldehyde + Methanamine in the cytosol. 4-[(1R)-1-Hydroxy-2-(methylamino)ethyl]-1,2-benzenediol:oxygen oxidoreductase(deaminating)(flavin-containing) (EC 1.4.3.21, 1.4.3.4, 1.4.3.9), encoded by k141_97419_62830_61745.
- H2O + O2 + N-Acetylputrescine -> NH3 + H2O2 + N4-Acetylaminobutanal in the cytosol. N-Acetylputrescine:oxygen oxidoreductase(deaminating)(flavin-containing) (EC 1.4.3.21, 1.4.3.4, 1.4.3.9), encoded by k141_97419_62830_61745.
- H2O + O2 + Dopamine -> NH3 + H2O2 + Protocatechuatealdehyde in the cytosol. 4-(2-Aminoethyl)-1,2-benzenediol:oxygen oxidoreductase(deaminating)(flavin-containing) (EC 1.4.3.21, 1.4.3.4, 1.4.3.9), encoded by k141_97419_62830_61745.
- H2O + O2 + 3-Methylhistamine -> NH3 + H2O2 + Methylimidazoleacetaldehyde in the cytosol. N-Methylhistamine:oxygen oxidoreductase (deaminating) (copper-containing) (EC 1.4.3.21, 1.4.3.4, 1.4.3.9), encoded by k141_97419_62830_61745.
- H2O + O2 + 3-Methoxytyramine -> NH3 + H2O2 + 3-Methoxy-4-hydroxyphenylacetaldehyde in the cytosol. 3-Methoxytyramine:oxygen oxidoreductase (deaminating) (copper-containing) (EC 1.4.3.21, 1.4.3.4, 1.4.3.9), encoded by k141_97419_62830_61745.
- H2O + O2 + L-Normetanephrine -> NH3 + H2O2 + 3-Methoxy-4-hydroxyphenylglycolaldehyde in the cytosol. L-Normetanephrine:oxygen oxidoreductase (deaminating) (copper-containing) (EC 1.4.3.21, 1.4.3.4, 1.4.3.9), encoded by k141_97419_62830_61745.
- H2O + O2 + L-Metanephrine -> H2O2 + Methanamine + 3-Methoxy-4-hydroxyphenylglycolaldehyde in the cytosol. L-Metanephrine:oxygen oxidoreductase (deaminating) (flavin-containing) (EC 1.4.3.21, 1.4.3.4, 1.4.3.9), encoded by k141_97419_62830_61745.
- O2 + 3-Hydroxykynurenamine -> NH3 + H2O2 + Quinoline-4,8-diol in the cytosol. 3-Hydroxykynurenamine:oxygen oxidoreductase(deaminating)(flavin-containing) (EC 1.4.3.21, 1.4.3.4, 1.4.3.9), encoded by k141_97419_62830_61745.
- O2 + 5-Hydroxykynurenamine -> NH3 + H2O2 + Quinoline-4,6-diol in the cytosol. 5-Hydroxykynurenamine:oxygen oxidoreductase(deaminating)(flavin-containing) (EC 1.4.3.21, 1.4.3.4, 1.4.3.9), encoded by k141_97419_62830_61745.
- H2O + O2 + Didemethylcitalopram -> NH3 + H2O2 + Citalopram aldehyde in the cytosol. didemethylcitalopram:oxygen oxidoreductase(deaminating)(flavin-containing) (EC 1.4.3.21, 1.4.3.4, 1.4.3.9), encoded by k141_97419_62830_61745.
- H2O + O2 + Citalopram -> H2O2 + Citalopram aldehyde + (CH3)2NH in the cytosol. Citalopram:oxygen oxidoreductase(deaminating)(flavin-containing) (EC 1.4.3.21, 1.4.3.4, 1.4.3.9), encoded by k141_97419_62830_61745.
- H2O + O2 + Demethylcitalopram -> H2O2 + Methanamine + Citalopram aldehyde in the cytosol. Demethylcitalopram:oxygen oxidoreductase(deaminating)(flavin-containing) (EC 1.4.3.21, 1.4.3.4, 1.4.3.9), encoded by k141_97419_62830_61745.